Cysteine and methionine metabolism in Kurthia massiliensis
Subsystem of 1033739.3 (emmamglass/ProbioticsAndWomensHealth), a genome-scale metabolic model of Kurthia massiliensis. It holds 32 reactions and 41 genes.
The model file names no subsystems; reactions are grouped by the subsystem or pathway that their identifiers have in BiGG, VMH, KEGG or MetaCyc, so a group may be only a fragment of its pathway.
Gene identifiers with a prefix, such as pbut:DTO10_05030, appear to be sequence matches in KEGG and can belong to other species.

- (2R)-3-Sulfolactate + NAD ⇌ 3-Sulfopyruvate + NADH + H+ in the cytosol. (R)-2-hydroxyacid:NAD+ oxidoreductase (EC 1.1.1.272, 1.1.1.337), encoded by pbut:DTO10_05030.
- L-Cysteate + 2-Oxoglutarate ⇌ L-Glutamate + 3-Sulfopyruvate in the cytosol. L-Cysteate:2-oxoglutarate aminotransferase (EC 2.6.1.1), encoded by tphg:FUT81_09625.
- 4-methylthio 2-oxobutyrate + L-Glutamate ⇌ 2-Oxoglutarate + L-Methionine in the cytosol. 2-keto-4-methylthiobutyrate transamination (EC 2.6.1.5, 2.6.1.57), encoded by kzo:NCTC404_00555 or mdv:C5Q96_00430.
- 3-Sulfinoalanine + 2-Oxoglutarate ⇌ 3-Sulfinopyruvate + L-Glutamate in the cytosol. 3-Sulfino-L-Alanine:2-Oxoglutarate Aminotransferase (EC 2.6.1.1), encoded by tphg:FUT81_09625.
- L-Glutamate + Mercaptopyruvate ⇌ 2-Oxoglutarate + L-Cysteine in the cytosol. CGT (EC 2.6.1.1, 2.6.1.3), encoded by tphg:FUT81_09625.
- L-Cysteine + O-Acetyl-L-homoserine → Acetate + H+ + Cystathionine in the cytosol. O-Acetyl-L-Homoserine Succinate-Lyase (Adding Cysteine) (EC 2.5.1.48), encoded by kur:ASO14_1836.
- L-Cysteine + O-Succinyl-L-homoserine → (2R)-2-azaniumyl-4-{[(2R)-2-azaniumyl-2-carboxylatoethyl]sulfanyl}butanoate + Succinate + H+ in the cytosol. O-Succinylhomoserine (Thiol)-Lyase (EC 2.5.1.48, 4.2.99.9), encoded by kur:ASO14_1836.
- H2O + (2R)-2-azaniumyl-4-{[(2R)-2-azaniumyl-2-carboxylatoethyl]sulfanyl}butanoate → NH3 + Pyruvate + Homocysteine in the cytosol. Beta-cystathionase (EC 4.4.1.8), encoded by kur:ASO14_1837 or kzo:NCTC404_03011 or fia:NA23_01565 or fno:Fnod_0217.
- Mercaptopyruvate + Sulfite ⇌ Pyruvate + H2S2O3 in the cytosol. 3-Mercaptopyruvate:cyanide sulfurtransferase (EC 2.8.1.2), encoded by siv:SSIL_3331 or kur:ASO14_1919 or nph:NP_2670A.
- L-Cystine + H2O ⇌ Thiocysteine + NH3 + Pyruvate in the cytosol. L-Cystine L-Cysteine-Lyase (Deaminating) (EC 4.4.1.1, 4.4.1.8), encoded by kur:ASO14_1837 or kzo:NCTC404_03011 or fia:NA23_01565 or fno:Fnod_0217.
- Homocysteine + 5-Methyltetrahydrofolate ⇌ L-Methionine + Tetrahydrofolate in the cytosol. 5-Methyltetrahydrofolate:L-homocysteine S-methyltransferase (EC 2.1.1.13), encoded by daa:AKL17_2636 or kur:ASO14_348.
- H2O + ATP + L-Methionine → Phosphate + PPi + S-Adenosyl-L-methionine + H+ in the cytosol. Methionine Adenosyltransferase (EC 2.5.1.6), encoded by kur:ASO14_792.
- DNA cytosine + S-Adenosyl-L-methionine ⇌ DNA 5-methylcytosine + S-Adenosyl-homocysteine + H+ in the cytosol. DNA (cytosine-5-)-methyltransferase (EC 2.1.1.37), encoded by baml:BAM5036_0797 or blau:DQQ01_14690 or ank:AnaeK_3948.
- H2O + S-Adenosyl-homocysteine ⇌ S-Ribosylhomocysteine + Adenine in the cytosol. S-Adenosyl-L-homocysteine homocysteinylribohydrolase (EC 3.2.2.9), encoded by kur:ASO14_1085.
- methylthioribose-1-phosphate + Adenine → Phosphate + 5-Methylthioadenosine in the cytosol. S-Methyl-5'-Thioadenosine:Phosphate S-Methyl-5-Thio-Alpha-D-Ribosyl-Transferase (EC 2.4.2.28), encoded by tmr:Tmar_1098.
- S-Adenosylmethioninamine + Putrescine ⇌ 5-Methylthioadenosine + Spermidine + H+ in the cytosol. Putrescine Aminopropyltransferase (EC 2.5.1.16), encoded by awo:Awo_c05340.
- Spermine + H+ + 5-Methylthioadenosine ⇌ Spermidine + S-Adenosylmethioninamine in the cytosol. S-Adenosylmethioninamine:Spermidine 3-Aminopropyltransferase (EC 2.5.1.16, 2.5.1.22), encoded by awo:Awo_c05340.
- H2O + 5-Methylthioadenosine ⇌ 5-Methylthio-D-ribose + Adenine in the cytosol. 5'-methylthioadenosine nucleosidase (EC 3.2.2.16, 3.2.2.9), encoded by kur:ASO14_1085.
- S-Ribosylhomocysteine → N-(3-Oxododecanoyl)homoserine lactone + Homocysteine in the cytosol. S-(5-deoxy-D-ribos-5-yl)-L-homocysteine homocysteine-lyase[(4S)-4,5-dihydroxypentan-2,3-dione-forming] (EC 4.4.1.21), encoded by ssil:SOLI23_04565.
- H2O + S-Adenosyl-homocysteine ⇌ Homocysteine + Adenosine in the cytosol. ADENOSYLHOMOCYSTEINASE-RXN (EC 3.3.1.1), encoded by stl:stu0293.
- Homocysteine + 5-Methyltetrahydropteroyltri-L-glutamate → L-Methionine + Tetrahydropteroyltri-L-glutamate in the cytosol. 5-Methyltetrahydropteroyltriglutamate---Homocysteine S-Methyltransferase (EC 2.1.1.14), encoded by gst:HW35_04105.
- H2O + L-Methionine → 2-Oxobutyrate + MTTL + NH3 in the cytosol. L-Methionine methanethiol-lyase (deaminating) (EC 4.4.1.11), encoded by aep:AMC99_00610 or cbi:CLJ_B0032.
- H2O + L-Methionine + trdox ⇌ L-Methionine S-oxide + trdrd in the cytosol. L-methionine:oxidized-thioredoxin S-oxidoreductase (EC 1.8.4.13, 1.8.4.14), encoded by kur:ASO14_864.
- S-Adenosyl-L-methionine + H+ → CO2 + S-Adenosylmethioninamine in the cytosol. Adenosylmethionine Decarboxylase (EC 4.1.1.50), encoded by awo:Awo_c05320.
- H2O + L-Cysteine → NH3 + Pyruvate + H+ + H2S in the cytosol. L-Cysteine Hydrogen-Sulfide-Lyase (Deaminating; Pyruvate-Forming) (EC 4.1.99.1, 4.4.1.1, 4.4.1.28), encoded by kur:ASO14_1837 or kzo:NCTC404_03011 or fia:NA23_01565 or fno:Fnod_0217.
- H2S + O-Acetyl-L-serine → Acetate + L-Cysteine in the cytosol. Cysteine Synthase (EC 2.5.1.47, 2.5.1.65), encoded by kzo:NCTC404_00692 or pfla:Pflav_073950.
- H2S + O-Acetyl-L-homoserine → Acetate + Homocysteine in the cytosol. O-Acetyl-L-Homoserine:Hydrogen Sulfide S-(3-Amino-3-Carboxypropyl)Transferase (EC 2.5.1.49, 4.2.99.10), encoded by kur:ASO14_2684.
- Succinyl-CoA + L-Homoserine → O-Succinyl-L-homoserine + CoA in the cytosol. Homoserine O-Succinyltransferase (EC 2.3.1.46), encoded by vpn:A21D_01881 or mvn:Mevan_0172 or mol:YLM1_0680 or kur:ASO14_1687.
- H2O + O-Succinyl-L-homoserine → NH3 + Succinate + H+ + 2-Oxobutyrate in the cytosol. METBALT-RXN (EC 2.5.1.48, 4.3.1.-), encoded by kur:ASO14_1836.
- Acetyl-CoA + L-Homoserine → O-Acetyl-L-homoserine + CoA in the cytosol. Acetyl-CoA:L-homoserine O-acetyltransferase (EC 2.3.1.31), encoded by vpn:A21D_01881 or mvn:Mevan_0172 or mol:YLM1_0680 or kur:ASO14_1687.
- L-Serine ⇌ Dehydroalanine + H2O in the cytosol. L-Serine hydro-lyase (deaminating) (EC 4.3.1.17), encoded by kur:ASO14_2187 or kzo:NCTC404_00097.
- Acetyl-CoA + L-Serine ⇌ CoA + O-Acetyl-L-serine in the cytosol. Serine Acetyltransferase (EC 2.3.1.30), encoded by cmed:FE773_06795 or kzo:NCTC404_01752 or mpl:Mpal_1220 or vct:JV59_25240.